combine_halo_meta100_iML1515_gap_fill_with_core_biomass_without_missing_genes (Halo-GEM): Extracellular exchange
Organism: an organism that the file does not name
7 reactions.

Boundary reactions, extracellular space, both ways: Phosphate; H+; NH3; Sulfate; H2O.
Boundary reactions, extracellular space, leaves the system: Glycolate; Methanol.